Phospholipid Biosynthesis CL(18:0/12:0/12:0/12:0) (SMP0001989, PW001975)

Organism: Escherichia coli
Category: Metabolite Pathway / Metabolic

Summary
Phospholipids are membrane components in E. coli. The major phospholipids of E. coli are phosphatidylethanolamine, phosphatidylglycerol, and cardiolipin. All phospholipids contain sn-glycerol-3-phosphate esterified with fatty acids at the sn-1 and sn-2 positions. The reaction starts from a glycerone phosphate (dihydroxyacetone phosphate) produced in glycolysis. The glycerone phosphate is transformed into an sn-glycerol 3-phosphate (glycerol 3 phosphate) by NADPH-driven glycerol-3-phosphate dehydrogenase. sn-Glycerol 3-phosphate is transformed to a 1-acyl-sn-glycerol 3-phosphate (lysophosphatidic acid). This can be achieved by an sn-glycerol-3-phosphate acyltransferase that interacts either with a long-chain acyl-CoA or with an acyl-[acp]. The 1-acyl-sn-glycerol 3-phosphate is transformed into a 1,2-diacyl-sn-glycerol 3-phosphate (phosphatidic acid) through a 1-acylglycerol-3-phosphate O-acyltransferase. This compound is then converted into a CPD-diacylglycerol through a CTP phosphatidate cytididyltransferase. CPD-diacylglycerol can be transformed either into an L-1-phosphatidylserine or an L-1-phosphatidylglycerol-phosphate through a phosphatidylserine synthase or a phosphatidylglycerophosphate synthase, respectively. The L-1-phosphatidylserine transforms into L-1-phosphatidylethanolamine through a phosphatidylserine decarboxylase. On the other hand, L-1-phosphatidylglycerol-phosphate gets transformed into an L-1-phosphatidyl-glycerol through a phosphatidylglycerophosphatase. These 2 products combine to produce a cardiolipin and an ethanolamine. The L-1 phosphatidyl-glycerol can also interact with cardiolipin synthase resulting in a glycerol and a cardiolipin.

Proteins
1-acyl-sn-glycerol-3-phosphate acyltransferase (plsC, P26647); Glycerol-3-phosphate dehydrogenase [NAD(P)+] (gpsA, P0A6S7); Phosphatidylglycerophosphatase A (pgpA, P18200); CDP-diacylglycerol--serine O-phosphatidyltransferase (pssA, P23830); Acyl carrier protein (acpP, P0A6A8); Glycerol-3-phosphate acyltransferase (plsB, P0A7A7); CDP-diacylglycerol--glycerol-3-phosphate 3-phosphatidyltransferase (pgsA, P0ABF8); cardiolipin synthase c (clsC, P75919); Phosphatidate cytidylyltransferase (cdsA, P0ABG1); Phosphatidylserine decarboxylase proenzyme (psd, P0A8K1); Phosphatidylglycerophosphatase B (pgpB, P0A924)

Metabolites
CDP-DG(19:1(9Z)/18:1(9Z)); CL(18:0/12:0/12:0/12:0); Carbon dioxide; Coenzyme A; Cytidine monophosphate; Cytidine triphosphate; DG(19:1(9Z)/18:1(9Z)/0:0); Dihydroxyacetone phosphate; Ethanolamine; Glycerol 3-phosphate; Hydrogen Ion; L-Serine; LPA(18:1(9Z)/0:0); NADP; NADPH; Octadecenoyl-CoA (N-C18:1CoA); PE(18:0/12:0); PG(12:0/12:0); PG(18:0/12:0); PGP(12:0/12:0); PGP(18:0/12:0); PGP(18:1(9Z)/18:1(9Z)); PS(18:0/12:0); PS(19:iso/18:1(9Z)); Phosphate; Pyrophosphate; Stearoyl-CoA; Water

Reactions
1. Dihydroxyacetone phosphate + Hydrogen Ion + NADPH => NADP + Glycerol 3-phosphate; catalyst: glycerol-3-phosphate dehydrogenase (aerobic) (gpsA); EC 1.1.1.94
2. Acyl carrier protein (acpP) + Glycerol 3-phosphate => Acyl carrier protein (acpP) + LPA(18:1(9Z)/0:0); catalyst: Glycerol-3-phosphate acyltransferase (plsB)
3. LPA(18:1(9Z)/0:0) + Stearoyl-CoA => Coenzyme A + DG(19:1(9Z)/18:1(9Z)/0:0); catalyst: 1-acyl-sn-glycerol-3-phosphate acyltransferase (plsC)
4. Cytidine triphosphate + Hydrogen Ion + DG(19:1(9Z)/18:1(9Z)/0:0) => CDP-DG(19:1(9Z)/18:1(9Z)) + Pyrophosphate; catalyst: Phosphatidate cytidylyltransferase (cdsA)
5. CDP-DG(19:1(9Z)/18:1(9Z)) + Glycerol 3-phosphate => Cytidine monophosphate + Hydrogen Ion + PGP(18:1(9Z)/18:1(9Z)); catalyst: CDP-diacylglycerol--glycerol-3-phosphate 3-phosphatidyltransferase (pgsA)
6. CDP-DG(19:1(9Z)/18:1(9Z)) + L-Serine => Cytidine monophosphate + Hydrogen Ion + PS(19:iso/18:1(9Z)); catalyst: CDP-diacylglycerol--serine O-phosphatidyltransferase (pssA)
7. Acyl carrier protein (acpP) + LPA(18:1(9Z)/0:0) => Acyl carrier protein (acpP) + DG(19:1(9Z)/18:1(9Z)/0:0); catalyst: 1-acyl-sn-glycerol-3-phosphate acyltransferase (plsC)
8. Octadecenoyl-CoA (N-C18:1CoA) + Glycerol 3-phosphate => Coenzyme A + LPA(18:1(9Z)/0:0); catalyst: Glycerol-3-phosphate acyltransferase (plsB)
9. 2 PGP(18:0/12:0) + Water => 2 PG(18:0/12:0) + Phosphate; catalyst: phosphatidylglycerophosphatase (pgpB, pgpA)
10. PS(18:0/12:0) + Hydrogen Ion => Carbon dioxide + PE(18:0/12:0); catalyst: Phosphatidylserine decarboxylase proenzyme (psd)
11. Water + 2 PGP(12:0/12:0) => 2 PG(12:0/12:0) + Phosphate; catalyst: phosphatidylglycerophosphatase (pgpB, pgpA)
12. PG(12:0/12:0) + PE(18:0/12:0) => CL(18:0/12:0/12:0/12:0) + Ethanolamine; catalyst: cardiolipin synthase c (clsC)

Linked pathways
glycolysis and pyruvate dehydrogenase (SMP00807)

References
PMID 26443744, PMID 8041620, PMID 9278503, PMID 16738553, PMID 10074094, PMID 6251087, PMID 6997313, PMID 1557036, PMID 2995358, PMID 2002065, PMID 9205837, PMID 3042771, PMID 7610040, PMID 3003065, PMID 8195097, PMID 9097040, PMID 2846511, PMID 8940025